Biosynthesis of secondary metabolites - Modestobacter italicus (part 1 of 3)
KEGG pathway mmar01110
Organism: Modestobacter italicus (Prokaryotes > Bacteria > Actinomycetota > Modestobacter)
The steps and any description are KEGG's general ones. This genome's genes are matched to them by orthology.
Class: Pathway map

[Valine/isoleucine biosynthesis, pyruvate => valine / 2-oxobutanoate => isoleucine (module M00019, complete in this genome)]
1. Pyruvate <=> (S)-2-Acetolactate. (S)-2-Acetolactate + CO2 <=> 2 Pyruvate (R00226, EC 2.2.1.6). Catalysed by acetolactate synthase I/II/III large subunit: MODMU_1205, ilvI (MODMU_4480); acetolactate synthase I/III small subunit: ilvH (MODMU_4479).
2. (S)-2-Acetolactate <=> 3-Hydroxy-3-methyl-2-oxobutanoic acid (R05071, EC 1.1.1.86). Catalysed by ketol-acid reductoisomerase: ilvC (MODMU_4478).
3. 3-Hydroxy-3-methyl-2-oxobutanoic acid <=> (R)-2,3-Dihydroxy-3-methylbutanoate. (R)-2,3-Dihydroxy-3-methylbutanoate + NADP+ <=> 3-Hydroxy-3-methyl-2-oxobutanoic acid + NADPH + H+ (R04440, EC 1.1.1.86). Catalysed by ketol-acid reductoisomerase: ilvC.
  Alternative to steps 2-3: (S)-2-Acetolactate => (R)-2,3-Dihydroxy-3-methylbutanoate. (R)-2,3-Dihydroxy-3-methylbutanoate + NADP+ <=> (S)-2-Acetolactate + NADPH + H+ (R04439, EC 1.1.1.86). Catalysed by ketol-acid reductoisomerase: ilvC.
4. (R)-2,3-Dihydroxy-3-methylbutanoate <=> 3-Methyl-2-oxobutanoic acid. (R)-2,3-Dihydroxy-3-methylbutanoate <=> 3-Methyl-2-oxobutanoic acid + H2O (R04441, EC 4.2.1.9). Catalysed by dihydroxy-acid dehydratase: ilvD (MODMU_4483).
5. 3-Methyl-2-oxobutanoic acid <=> L-Valine. L-Valine + 2-Oxoglutarate <=> 3-Methyl-2-oxobutanoic acid + L-Glutamate (R01214, EC 2.6.1.42). Catalysed by branched-chain amino acid aminotransferase: ilvE (MODMU_4366).
6. New starting compound: 2-Oxobutanoate <=> (S)-2-Aceto-2-hydroxybutanoate. Pyruvate + 2-Oxobutanoate <=> (S)-2-Aceto-2-hydroxybutanoate + CO2 (R08648, EC 2.2.1.6). Catalysed by acetolactate synthase I/II/III large subunit: MODMU_1205, ilvI; acetolactate synthase I/III small subunit: ilvH.
7. (S)-2-Aceto-2-hydroxybutanoate <=> (R)-3-Hydroxy-3-methyl-2-oxopentanoate (R05069, EC 1.1.1.86). Catalysed by ketol-acid reductoisomerase: ilvC.
8. (R)-3-Hydroxy-3-methyl-2-oxopentanoate <=> (R)-2,3-Dihydroxy-3-methylpentanoate. (R)-2,3-Dihydroxy-3-methylpentanoate + NADP+ <=> (R)-3-Hydroxy-3-methyl-2-oxopentanoate + NADPH + H+ (R05068, EC 1.1.1.86). Catalysed by ketol-acid reductoisomerase: ilvC.
9. (R)-2,3-Dihydroxy-3-methylpentanoate <=> (S)-3-Methyl-2-oxopentanoic acid. (R)-2,3-Dihydroxy-3-methylpentanoate <=> (S)-3-Methyl-2-oxopentanoic acid + H2O (R05070, EC 4.2.1.9). Catalysed by dihydroxy-acid dehydratase: ilvD.
10. (S)-3-Methyl-2-oxopentanoic acid <=> L-Isoleucine. L-Isoleucine + 2-Oxoglutarate <=> (S)-3-Methyl-2-oxopentanoic acid + L-Glutamate (R02199, EC 2.6.1.42). Catalysed by branched-chain amino acid aminotransferase: ilvE.

[Histidine biosynthesis, PRPP => histidine (module M00026, complete in this genome)]
1. 5-Phospho-alpha-D-ribose 1-diphosphate <=> 1-(5-Phospho-D-ribosyl)-ATP. 1-(5-Phospho-D-ribosyl)-ATP + Diphosphate <=> ATP + 5-Phospho-alpha-D-ribose 1-diphosphate (R01071, EC 2.4.2.17). Catalysed by ATP phosphoribosyltransferase: hisG (MODMU_3295).
2. 1-(5-Phospho-D-ribosyl)-ATP <=> Phosphoribosyl-AMP. 1-(5-Phospho-D-ribosyl)-ATP + H2O <=> Phosphoribosyl-AMP + Diphosphate (R04035, EC 3.6.1.31). Catalysed by phosphoribosyl-ATP pyrophosphohydrolase: hisE (MODMU_3296).
3. Phosphoribosyl-AMP <=> 5-(5-Phospho-D-ribosylaminoformimino)-1-(5-phosphoribosyl)-imidazole-4-carboxamide. Phosphoribosyl-AMP + H2O <=> 5-(5-Phospho-D-ribosylaminoformimino)-1-(5-phosphoribosyl)-imidazole-4-carboxamide (R04037, EC 3.5.4.19). Catalysed by phosphoribosyl-AMP cyclohydrolase: hisI (MODMU_3410).
4. 5-(5-Phospho-D-ribosylaminoformimino)-1-(5-phosphoribosyl)-imidazole-4-carboxamide <=> N-(5'-Phospho-D-1'-ribulosylformimino)-5-amino-1-(5''-phospho-D-ribosyl)-4-imidazolecarboxamide (R04640, EC 5.3.1.16). Catalysed by phosphoribosyl isomerase A: priA (MODMU_3422).
5. N-(5'-Phospho-D-1'-ribulosylformimino)-5-amino-1-(5''-phospho-D-ribosyl)-4-imidazolecarboxamide <=> D-erythro-1-(Imidazol-4-yl)glycerol 3-phosphate. N-(5'-Phospho-D-1'-ribulosylformimino)-5-amino-1-(5''-phospho-D-ribosyl)-4-imidazolecarboxamide + L-Glutamine <=> D-erythro-1-(Imidazol-4-yl)glycerol 3-phosphate + 1-(5'-Phosphoribosyl)-5-amino-4-imidazolecarboxamide + L-Glutamate (R04558, EC 4.3.2.10). Catalysed by imidazole glycerol-phosphate synthase subunit HisF: hisF (MODMU_3420); imidazole glycerol-phosphate synthase subunit HisH: hisH (MODMU_3426).
6. D-erythro-1-(Imidazol-4-yl)glycerol 3-phosphate <=> 3-(Imidazol-4-yl)-2-oxopropyl phosphate. D-erythro-1-(Imidazol-4-yl)glycerol 3-phosphate <=> 3-(Imidazol-4-yl)-2-oxopropyl phosphate + H2O (R03457, EC 4.2.1.19). Catalysed by imidazoleglycerol-phosphate dehydratase: hisB (MODMU_3431).
7. 3-(Imidazol-4-yl)-2-oxopropyl phosphate <=> L-Histidinol phosphate. L-Histidinol phosphate + 2-Oxoglutarate <=> 3-(Imidazol-4-yl)-2-oxopropyl phosphate + L-Glutamate (R03243, EC 2.6.1.9). Catalysed by histidinol-phosphate aminotransferase: MODMU_0619, hisC (MODMU_3432), hisC (MODMU_4819).
8. L-Histidinol phosphate <=> L-Histidinol. L-Histidinol phosphate + H2O <=> L-Histidinol + Orthophosphate (R03013, EC 3.1.3.15). Catalysed by histidinol-phosphatase (PHP family): MODMU_0180; histidinol-phosphatase: MODMU_4598.
9. L-Histidinol <=> L-Histidinal. L-Histidinol + NAD+ <=> L-Histidinal + NADH + H+ (R03012, EC 1.1.1.23). Catalysed by histidinol dehydrogenase: hisD (MODMU_3433).
10. L-Histidinal <=> L-Histidine. L-Histidinal + H2O + NAD+ <=> L-Histidine + NADH + H+ (R01163, EC 1.1.1.23). Catalysed by histidinol dehydrogenase: hisD.

[Siroheme biosynthesis, glutamyl-tRNA => siroheme (module M00846, complete in this genome)]
1. L-Glutamyl-tRNA(Glu) <=> (S)-4-Amino-5-oxopentanoate. L-Glutamyl-tRNA(Glu) + NADPH + H+ <=> (S)-4-Amino-5-oxopentanoate + tRNA(Glu) + NADP+ (R04109, EC 1.2.1.70). Catalysed by glutamyl-tRNA reductase: hemA (MODMU_2514), hemA (MODMU_4995).
2. (S)-4-Amino-5-oxopentanoate <=> 5-Aminolevulinate. 5-Aminolevulinate <=> (S)-4-Amino-5-oxopentanoate (R02272, EC 5.4.3.8). Catalysed by glutamate-1-semialdehyde 2,1-aminomutase: hemL (MODMU_4991).
3. 5-Aminolevulinate <=> Porphobilinogen. 2 5-Aminolevulinate <=> Porphobilinogen + 2 H2O (R00036, EC 4.2.1.24). Catalysed by porphobilinogen synthase: hemB (MODMU_4992).
4. Porphobilinogen <=> Hydroxymethylbilane. 4 Porphobilinogen + H2O <=> Hydroxymethylbilane + 4 Ammonia (R00084, EC 2.5.1.61). Catalysed by hydroxymethylbilane synthase: hemC (MODMU_4994).
5. Hydroxymethylbilane <=> Uroporphyrinogen III. Hydroxymethylbilane <=> Uroporphyrinogen III + H2O (R03165, EC 4.2.1.75). Catalysed by uroporphyrinogen-III synthase: MODMU_3230; uroporphyrinogen III methyltransferase / synthase: hemD (MODMU_4993).
6. Uroporphyrinogen III <=> Precorrin 2. 2 S-Adenosyl-L-methionine + Uroporphyrinogen III <=> 2 S-Adenosyl-L-homocysteine + Precorrin 2 (R03194, EC 2.1.1.107). Catalysed by uroporphyrin-III C-methyltransferase / precorrin-2 dehydrogenase / sirohydrochlorin ferrochelatase: cysG (MODMU_0617); uroporphyrinogen III methyltransferase / synthase: hemD.
7. Precorrin 2 <=> Sirohydrochlorin. Precorrin 2 + NAD+ <=> Sirohydrochlorin + NADH + H+ (R03947, EC 1.3.1.76). Catalysed by uroporphyrin-III C-methyltransferase / precorrin-2 dehydrogenase / sirohydrochlorin ferrochelatase: cysG.
8. Sirohydrochlorin <=> Siroheme. Siroheme + 2 H+ <=> Fe2+ + Sirohydrochlorin (R02864, EC 4.99.1.4). Catalysed by uroporphyrin-III C-methyltransferase / precorrin-2 dehydrogenase / sirohydrochlorin ferrochelatase: cysG.

[Glyoxylate cycle (module M00012, complete in this genome)]
1. Acetyl-CoA + Oxaloacetate <=> Citrate. Citrate + CoA <=> Acetyl-CoA + H2O + Oxaloacetate (R00351, EC 2.3.3.1). Catalysed by citrate synthase: citA (MODMU_0879), gltA (MODMU_1051), citA (MODMU_3385).
2. Citrate <=> cis-Aconitate. Citrate <=> cis-Aconitate + H2O (R01325, EC 4.2.1.3). Catalysed by aconitate hydratase: acnA (MODMU_3591).
3. cis-Aconitate <=> Isocitrate. Isocitrate <=> cis-Aconitate + H2O (R01900, EC 4.2.1.3). Catalysed by aconitate hydratase: acnA.
4. Isocitrate <=> Glyoxylate. Isocitrate <=> Succinate + Glyoxylate (R00479, EC 4.1.3.1). Catalysed by isocitrate/methylisocitrate lyase: aceA (MODMU_2863).
5. Acetyl-CoA + Glyoxylate <=> (S)-Malate. (S)-Malate + CoA <=> Acetyl-CoA + H2O + Glyoxylate (R00472, EC 2.3.3.9). Catalysed by malate synthase: aceB (MODMU_2864), aceB (MODMU_5170).
6. (S)-Malate <=> Oxaloacetate. (S)-Malate + NAD+ <=> Oxaloacetate + NADH + H+ (R00342, EC 1.1.1.37). Catalysed by malate dehydrogenase: mdh (MODMU_4825).

[Threonine biosynthesis, aspartate => homoserine => threonine (module M00018, complete in this genome)]
1. L-Aspartate <=> 4-Phospho-L-aspartate. ATP + L-Aspartate <=> ADP + 4-Phospho-L-aspartate (R00480, EC 2.7.2.4). Catalysed by aspartate kinase: ask (MODMU_0586).
2. 4-Phospho-L-aspartate <=> L-Aspartate 4-semialdehyde. L-Aspartate 4-semialdehyde + Orthophosphate + NADP+ <=> 4-Phospho-L-aspartate + NADPH + H+ (R02291, EC 1.2.1.11). Catalysed by aspartate-semialdehyde dehydrogenase: asd (MODMU_0587).
3. L-Aspartate 4-semialdehyde <=> L-Homoserine. L-Homoserine + NAD+ <=> L-Aspartate 4-semialdehyde + NADH + H+ (R01773, EC 1.1.1.3). Catalysed by homoserine dehydrogenase: hom (MODMU_4559). Alternatively: L-Homoserine + NADP+ <=> L-Aspartate 4-semialdehyde + NADPH + H+ (R01775, EC 1.1.1.3). Catalysed by homoserine dehydrogenase: hom.
4. L-Homoserine <=> O-Phospho-L-homoserine. ATP + L-Homoserine <=> ADP + O-Phospho-L-homoserine (R01771, EC 2.7.1.39). Catalysed by homoserine kinase: thrB (MODMU_4557).
5. O-Phospho-L-homoserine <=> L-Threonine. O-Phospho-L-homoserine + H2O <=> L-Threonine + Orthophosphate (R01466, EC 4.2.3.1). Catalysed by threonine synthase: thrC (MODMU_0780), thrC (MODMU_4558).

[Lycopene biosynthesis, geranylgeranyl-PP => lycopene (module M00097, complete in this genome)]
1. Geranylgeranyl diphosphate <=> Prephytoene diphosphate. 2 Geranylgeranyl diphosphate <=> Diphosphate + Prephytoene diphosphate (R02065, EC 2.5.1.32). Catalysed by 15-cis-phytoene synthase: crtB (MODMU_3500).
2. Prephytoene diphosphate <=> 15-cis-Phytoene. Prephytoene diphosphate <=> Diphosphate + 15-cis-Phytoene (R04218, EC 2.5.1.32). Catalysed by 15-cis-phytoene synthase: crtB.
3. 15-cis-Phytoene <=> 15,9'-dicis-Phytofluene. Reaction R09653. No gene is listed for this step.
4. 15,9'-dicis-Phytofluene <=> 9,15,9'-tricis-zeta-Carotene. Reaction R09654. No gene is listed for this step.
5. 9,15,9'-tricis-zeta-Carotene <=> 9,9'-dicis-zeta-Carotene. Reaction R09655. No gene is listed for this step.
6. 9,9'-dicis-zeta-Carotene <=> 7,9,9'-tricis-Neurosporene. Reaction R09656. No gene is listed for this step.
7. 7,9,9'-tricis-Neurosporene <=> 7,9,7',9'-tetracis-Lycopene. Reaction R09658. No gene is listed for this step.
8. 7,9,7',9'-tetracis-Lycopene <=> Lycopene. Reaction R07512. No gene is listed for this step.
9. From the product of step 2: 15-cis-Phytoene <=> all-trans-Phytofluene. 15-cis-Phytoene + Acceptor <=> all-trans-Phytofluene + Reduced acceptor (R09692, EC 1.3.99.28, 1.3.99.29, 1.3.99.31). Catalysed by phytoene desaturase: crtI (MODMU_3499).
10. all-trans-Phytofluene <=> all-trans-zeta-Carotene. all-trans-Phytofluene + Acceptor <=> all-trans-zeta-Carotene + Reduced acceptor (R04787, EC 1.3.99.28, 1.3.99.29, 1.3.99.31). Catalysed by phytoene desaturase: crtI.
11. all-trans-zeta-Carotene <=> all-trans-Neurosporene. all-trans-zeta-Carotene + Reduced acceptor + Oxygen <=> all-trans-Neurosporene + 2 H2O + Acceptor (R04798, EC 1.3.99.26, 1.3.99.28, 1.3.99.31). Catalysed by phytoene desaturase: crtI.
12. all-trans-Neurosporene <=> Lycopene. all-trans-Neurosporene + Reduced acceptor + Oxygen <=> Lycopene + Acceptor + 2 H2O (R04800, EC 1.3.99.26, 1.3.99.31). Catalysed by phytoene desaturase: crtI.

[Pantothenate biosynthesis, valine/L-aspartate => pantothenate (module M00119, complete in this genome)]
1. L-Valine <=> 3-Methyl-2-oxobutanoic acid. Reaction R01214 (ilvE), as in step 5 of module M00019.
2. 3-Methyl-2-oxobutanoic acid <=> 2-Dehydropantoate. 5,10-Methylenetetrahydrofolate + 3-Methyl-2-oxobutanoic acid + H2O <=> Tetrahydrofolate + 2-Dehydropantoate (R01226, EC 2.1.2.11). Catalysed by 3-methyl-2-oxobutanoate hydroxymethyltransferase: panB (MODMU_1897).
3. 2-Dehydropantoate <=> (R)-Pantoate. (R)-Pantoate + NADP+ <=> 2-Dehydropantoate + NADPH + H+ (R02472, EC 1.1.1.169). Catalysed by 2-dehydropantoate 2-reductase: panE (MODMU_4016).
4. New starting compound: L-Aspartate <=> beta-Alanine. L-Aspartate <=> beta-Alanine + CO2 (R00489, EC 4.1.1.11). Catalysed by aspartate 1-decarboxylase: panD (MODMU_0742).
5. (R)-Pantoate + beta-Alanine <=> Pantothenate. ATP + (R)-Pantoate + beta-Alanine <=> AMP + Diphosphate + Pantothenate (R02473, EC 6.3.2.1). Catalysed by pantoate--beta-alanine ligase: panC (MODMU_0741).

[Leucine biosynthesis, 2-oxoisovalerate => 2-oxoisocaproate (module M00432, complete in this genome)]
1. 3-Methyl-2-oxobutanoic acid + Acetyl-CoA <=> alpha-Isopropylmalate. alpha-Isopropylmalate + CoA <=> Acetyl-CoA + 3-Methyl-2-oxobutanoic acid + H2O (R01213, EC 2.3.3.13). Catalysed by 2-isopropylmalate synthase: leuA (MODMU_0583), leuA (MODMU_4472).
2. alpha-Isopropylmalate <=> (2R,3S)-3-Isopropylmalate. alpha-Isopropylmalate <=> 2-Isopropylmaleate + H2O (R03968, EC 4.2.1.33). Catalysed by 3-isopropylmalate/(R)-2-methylmalate dehydratase large subunit: leuC (MODMU_4463); 3-isopropylmalate/(R)-2-methylmalate dehydratase small subunit: leuD (MODMU_4462). Then: (2R,3S)-3-Isopropylmalate <=> 2-Isopropylmaleate + H2O (R04001, EC 4.2.1.33). Catalysed by 3-isopropylmalate/(R)-2-methylmalate dehydratase large subunit: leuC; 3-isopropylmalate/(R)-2-methylmalate dehydratase small subunit: leuD.
3. (2R,3S)-3-Isopropylmalate => 4-Methyl-2-oxopentanoate. (2R,3S)-3-Isopropylmalate + NAD+ <=> (2S)-2-Isopropyl-3-oxosuccinate + NADH + H+ (R04426, EC 1.1.1.85). Catalysed by 3-isopropylmalate dehydrogenase: leuB (MODMU_4474). Then: 4-Methyl-2-oxopentanoate + CO2 <=> (2S)-2-Isopropyl-3-oxosuccinate (R01652). Non-enzymatic.

[dTDP-L-Rha biosynthesis, Glc-1P => dTDP-L-Rha (module M00793, complete in this genome)]
1. D-Glucose 1-phosphate <=> dTDP-glucose. dTTP + D-Glucose 1-phosphate <=> Diphosphate + dTDP-glucose (R02328, EC 2.7.7.24). Catalysed by glucose-1-phosphate thymidylyltransferase: rfbA (MODMU_4707).
2. dTDP-glucose <=> dTDP-4-oxo-6-deoxy-D-glucose. dTDP-glucose <=> dTDP-4-oxo-6-deoxy-D-glucose + H2O (R06513, EC 4.2.1.46). Catalysed by dTDP-glucose 4,6-dehydratase: MODMU_0532, rfbB (MODMU_4706).
3. dTDP-4-oxo-6-deoxy-D-glucose <=> dTDP-4-dehydro-beta-L-rhamnose (R06514, EC 5.1.3.13). Catalysed by dTDP-4-dehydrorhamnose 3,5-epimerase: strM (MODMU_4704).
4. dTDP-4-dehydro-beta-L-rhamnose <=> dTDP-L-rhamnose. dTDP-L-rhamnose + NADP+ <=> dTDP-4-dehydro-beta-L-rhamnose + NADPH + H+ (R02777, EC 1.1.1.133). Catalysed by dTDP-4-dehydrorhamnose reductase: rfbD (MODMU_4705).

[C10-C20 isoprenoid biosynthesis, bacteria (module M00364, complete in this genome)]
1. Dimethylallyl diphosphate + Isopentenyl diphosphate <=> Geranyl diphosphate. Dimethylallyl diphosphate + Isopentenyl diphosphate <=> Diphosphate + Geranyl diphosphate (R01658, EC 2.5.1.1). Catalysed by geranylgeranyl diphosphate synthase, type I: idsA (MODMU_3498).
2. Geranyl diphosphate + Isopentenyl diphosphate <=> trans,trans-Farnesyl diphosphate. Geranyl diphosphate + Isopentenyl diphosphate <=> Diphosphate + trans,trans-Farnesyl diphosphate (R02003, EC 2.5.1.10). Catalysed by geranylgeranyl diphosphate synthase, type I: idsA.
3. trans,trans-Farnesyl diphosphate + Isopentenyl diphosphate <=> Geranylgeranyl diphosphate. trans,trans-Farnesyl diphosphate + Isopentenyl diphosphate <=> Diphosphate + Geranylgeranyl diphosphate (R02061, EC 2.5.1.29). Catalysed by geranylgeranyl diphosphate synthase, type I: idsA.

[Heme biosynthesis, plants and bacteria, glutamate => heme (module M00121, partly present)]
1. L-Glutamate <=> L-Glutamyl-tRNA(Glu). tRNA(Glu) + L-Glutamate + ATP <=> L-Glutamyl-tRNA(Glu) + Diphosphate + AMP (R05578, EC 6.1.1.17). Catalysed by glutamyl-tRNA synthetase: gltX (MODMU_4469).
2. L-Glutamyl-tRNA(Glu) <=> (S)-4-Amino-5-oxopentanoate. Reaction R04109 (hemA), as in step 1 of module M00846.
3. (S)-4-Amino-5-oxopentanoate <=> 5-Aminolevulinate. Reaction R02272 (hemL), as in step 2 of module M00846.
4. 5-Aminolevulinate <=> Porphobilinogen. Reaction R00036 (hemB), as in step 3 of module M00846.
5. Porphobilinogen <=> Hydroxymethylbilane. Reaction R00084 (hemC), as in step 4 of module M00846.
6. Hydroxymethylbilane <=> Uroporphyrinogen III. Reaction R03165 (MODMU_3230, hemD), as in step 5 of module M00846.
7. Uroporphyrinogen III <=> Coproporphyrinogen III. Uroporphyrinogen III <=> Coproporphyrinogen III + 4 CO2 (R03197, EC 4.1.1.37). Catalysed by uroporphyrinogen decarboxylase: hemE (MODMU_3908).
8. Coproporphyrinogen III <=> Protoporphyrinogen IX. Reaction R03220 or R06895. No gene is listed for this step.
9. Protoporphyrinogen IX <=> Protoporphyrin. Protoporphyrinogen IX + 3 Oxygen <=> Protoporphyrin + 3 Hydrogen peroxide (R03222, EC 1.3.3.4). Catalysed by protoporphyrinogen/coproporphyrinogen III oxidase: hemY (MODMU_3907).
10. Protoporphyrin <=> Heme. Protoporphyrin + Fe2+ <=> Heme + 2 H+ (R00310, EC 4.98.1.1). Catalysed by protoporphyrin/coproporphyrin ferrochelatase: hemH (MODMU_2063).

[Riboflavin biosynthesis, plants and bacteria, GTP => riboflavin/FMN/FAD (module M00125, partly present)]
1. GTP <=> 2,5-Diamino-6-(5-phospho-D-ribosylamino)pyrimidin-4(3H)-one. GTP + 4 H2O <=> Formate + 2,5-Diamino-6-(5-phospho-D-ribosylamino)pyrimidin-4(3H)-one + 2 Orthophosphate (R00425, EC 3.5.4.25). Catalysed by 3,4-dihydroxy 2-butanone 4-phosphate synthase / GTP cyclohydrolase II: ribBA (MODMU_3298).
2. 2,5-Diamino-6-(5-phospho-D-ribosylamino)pyrimidin-4(3H)-one <=> 5-Amino-6-(5'-phosphoribosylamino)uracil. 2,5-Diamino-6-(5-phospho-D-ribosylamino)pyrimidin-4(3H)-one + H2O <=> 5-Amino-6-(5'-phosphoribosylamino)uracil + Ammonia (R03459, EC 3.5.4.26). Catalysed by diaminohydroxyphosphoribosylaminopyrimidine deaminase / 5-amino-6-(5-phosphoribosylamino)uracil reductase: ribD (MODMU_3300).
3. 5-Amino-6-(5'-phosphoribosylamino)uracil <=> 5-Amino-6-(5'-phospho-D-ribitylamino)uracil. 5-Amino-6-(5'-phospho-D-ribitylamino)uracil + NADP+ <=> 5-Amino-6-(5'-phosphoribosylamino)uracil + NADPH + H+ (R03458, EC 1.1.1.193). Catalysed by diaminohydroxyphosphoribosylaminopyrimidine deaminase / 5-amino-6-(5-phosphoribosylamino)uracil reductase: ribD.
4. 5-Amino-6-(5'-phospho-D-ribitylamino)uracil <=> 5-Amino-6-(1-D-ribitylamino)uracil. Reaction R07280. No gene is listed for this step.
5. New starting compound: D-Ribulose 5-phosphate <=> L-3,4-Dihydroxybutan-2-one 4-phosphate. D-Ribulose 5-phosphate <=> L-3,4-Dihydroxybutan-2-one 4-phosphate + Formate (R07281, EC 4.1.99.12). Catalysed by 3,4-dihydroxy 2-butanone 4-phosphate synthase / GTP cyclohydrolase II: ribBA.
6. 5-Amino-6-(1-D-ribitylamino)uracil + L-3,4-Dihydroxybutan-2-one 4-phosphate <=> 6,7-Dimethyl-8-(D-ribityl)lumazine. 5-Amino-6-(1-D-ribitylamino)uracil + L-3,4-Dihydroxybutan-2-one 4-phosphate <=> 6,7-Dimethyl-8-(D-ribityl)lumazine + 2 H2O + Orthophosphate (R04457, EC 2.5.1.78). Catalysed by 6,7-dimethyl-8-ribityllumazine synthase: ribH (MODMU_3297).
7. 6,7-Dimethyl-8-(D-ribityl)lumazine <=> Riboflavin. 2 6,7-Dimethyl-8-(D-ribityl)lumazine <=> Riboflavin + 5-Amino-6-(1-D-ribitylamino)uracil (R00066, EC 2.5.1.9). Catalysed by riboflavin synthase: ribE (MODMU_3299).
8. Riboflavin <=> FMN. ATP + Riboflavin <=> ADP + FMN (R00549, EC 2.7.1.26). Catalysed by riboflavin kinase / FMN adenylyltransferase: ribF (MODMU_4365).
9. FMN <=> FAD. ATP + FMN <=> Diphosphate + FAD (R00161, EC 2.7.7.2). Catalysed by riboflavin kinase / FMN adenylyltransferase: ribF.

[Menaquinone biosynthesis, chorismate (+ polyprenyl-PP) => menaquinol (module M00116, partly present)]
1. Chorismate <=> Isochorismate (R01717, EC 5.4.4.2). Catalysed by menaquinone-specific isochorismate synthase: entC (MODMU_4975).
2. Isochorismate <=> 2-Succinyl-5-enolpyruvyl-6-hydroxy-3-cyclohexene-1-carboxylate. Isochorismate + 2-Oxoglutarate <=> 2-Succinyl-5-enolpyruvyl-6-hydroxy-3-cyclohexene-1-carboxylate + CO2 (R08165, EC 2.2.1.9). Catalysed by 2-succinyl-5-enolpyruvyl-6-hydroxy-3-cyclohexene-1-carboxylate synthase: menD (MODMU_4977).
3. 2-Succinyl-5-enolpyruvyl-6-hydroxy-3-cyclohexene-1-carboxylate <=> (1R,6R)-6-Hydroxy-2-succinylcyclohexa-2,4-diene-1-carboxylate. Reaction R08166. No gene is listed for this step.
4. (1R,6R)-6-Hydroxy-2-succinylcyclohexa-2,4-diene-1-carboxylate <=> 2-Succinylbenzoate. 2-Succinylbenzoate + H2O <=> (1R,6R)-6-Hydroxy-2-succinylcyclohexa-2,4-diene-1-carboxylate (R04031, EC 4.2.1.113). Catalysed by o-succinylbenzoate synthase: menC (MODMU_2861), menC (MODMU_4978).
5. 2-Succinylbenzoate <=> 2-Succinylbenzoyl-CoA. ATP + 2-Succinylbenzoate + CoA <=> AMP + Diphosphate + 2-Succinylbenzoyl-CoA (R04030, EC 6.2.1.26). Catalysed by o-succinylbenzoate---CoA ligase: menE (MODMU_4981).
6. 2-Succinylbenzoyl-CoA <=> 1,4-Dihydroxy-2-naphthoyl-CoA. 2-Succinylbenzoyl-CoA <=> 1,4-Dihydroxy-2-naphthoyl-CoA + H2O (R07263, EC 4.1.3.36). Catalysed by naphthoate synthase: menB (MODMU_0386).
7. 1,4-Dihydroxy-2-naphthoyl-CoA <=> 1,4-Dihydroxy-2-naphthoate. 1,4-Dihydroxy-2-naphthoyl-CoA + H2O <=> 1,4-Dihydroxy-2-naphthoate + CoA (R07262, EC 3.1.2.28). Catalysed by 1,4-dihydroxy-2-naphthoyl-CoA hydrolase: MODMU_0916.
8. 1,4-Dihydroxy-2-naphthoate + all-trans-Polyprenyl diphosphate <=> Demethylmenaquinol. all-trans-Polyprenyl diphosphate + 1,4-Dihydroxy-2-naphthoate <=> Demethylmenaquinol + Diphosphate + CO2 (R10757, EC 2.5.1.74). Catalysed by 1,4-dihydroxy-2-naphthoate polyprenyltransferase: menA (MODMU_4982).
9. Demethylmenaquinol <=> Menaquinol. Demethylmenaquinol + S-Adenosyl-L-methionine <=> Menaquinol + S-Adenosyl-L-homocysteine (R09736, EC 2.1.1.163). Catalysed by demethylmenaquinone methyltransferase / 2-methoxy-6-polyprenyl-1,4-benzoquinol methylase: menH (MODMU_4974).

[C5 isoprenoid biosynthesis, non-mevalonate pathway (module M00096, partly present)]
1. D-Glyceraldehyde 3-phosphate + Pyruvate <=> 1-Deoxy-D-xylulose 5-phosphate. Pyruvate + D-Glyceraldehyde 3-phosphate <=> 1-Deoxy-D-xylulose 5-phosphate + CO2 (R05636, EC 2.2.1.7). Catalysed by 1-deoxy-D-xylulose-5-phosphate synthase: dxs (MODMU_3916).
2. 1-Deoxy-D-xylulose 5-phosphate <=> 2-C-Methyl-D-erythritol 4-phosphate. 2-C-Methyl-D-erythritol 4-phosphate + NADP+ <=> 1-Deoxy-D-xylulose 5-phosphate + NADPH + H+ (R05688, EC 1.1.1.267). Catalysed by 1-deoxy-D-xylulose-5-phosphate reductoisomerase: dxr (MODMU_4387).
3. 2-C-Methyl-D-erythritol 4-phosphate <=> 4-(Cytidine 5'-diphospho)-2-C-methyl-D-erythritol. 2-C-Methyl-D-erythritol 4-phosphate + CTP <=> 4-(Cytidine 5'-diphospho)-2-C-methyl-D-erythritol + Diphosphate (R05633, EC 2.7.7.60). Catalysed by 2-C-methyl-D-erythritol 4-phosphate cytidylyltransferase: ispD (MODMU_4775).
4. 4-(Cytidine 5'-diphospho)-2-C-methyl-D-erythritol <=> 2-Phospho-4-(cytidine 5'-diphospho)-2-C-methyl-D-erythritol. 4-(Cytidine 5'-diphospho)-2-C-methyl-D-erythritol + ATP <=> 2-Phospho-4-(cytidine 5'-diphospho)-2-C-methyl-D-erythritol + ADP (R05634, EC 2.7.1.148). Catalysed by 4-diphosphocytidyl-2-C-methyl-D-erythritol kinase: ispE (MODMU_0951).
5. 2-Phospho-4-(cytidine 5'-diphospho)-2-C-methyl-D-erythritol <=> 2-C-Methyl-D-erythritol 2,4-cyclodiphosphate. Reaction R05637. No gene is listed for this step.
6. 2-C-Methyl-D-erythritol 2,4-cyclodiphosphate <=> 1-Hydroxy-2-methyl-2-butenyl 4-diphosphate. 2-C-Methyl-D-erythritol 2,4-cyclodiphosphate + 2 Reduced ferredoxin <=> 1-Hydroxy-2-methyl-2-butenyl 4-diphosphate + H2O + 2 Oxidized ferredoxin (R08689, EC 1.17.7.1). Catalysed by (E)-4-hydroxy-3-methylbut-2-enyl-diphosphate synthase: ispG (MODMU_4385). Alternatively: 1-Hydroxy-2-methyl-2-butenyl 4-diphosphate + H2O + Oxidized flavodoxin <=> 2-C-Methyl-D-erythritol 2,4-cyclodiphosphate + Reduced flavodoxin (R10859, EC 1.17.7.3). Catalysed by (E)-4-hydroxy-3-methylbut-2-enyl-diphosphate synthase: ispG.
7. 1-Hydroxy-2-methyl-2-butenyl 4-diphosphate <=> Isopentenyl diphosphate. 1-Hydroxy-2-methyl-2-butenyl 4-diphosphate + 2 Reduced ferredoxin + 2 H+ <=> Isopentenyl diphosphate + 2 Oxidized ferredoxin + H2O (R05884, EC 1.17.7.4). Catalysed by 4-hydroxy-3-methylbut-2-en-1-yl diphosphate reductase: ispH (MODMU_1062).
8. Isopentenyl diphosphate <=> Dimethylallyl diphosphate (R01123, EC 5.3.3.2). Catalysed by isopentenyl-diphosphate Delta-isomerase: idi (MODMU_1422).

[Lysine biosynthesis, DAP aminotransferase pathway, aspartate => lysine (module M00527, partly present)]
1. L-Aspartate <=> 4-Phospho-L-aspartate. Reaction R00480 (ask), as in step 1 of module M00018.
2. 4-Phospho-L-aspartate <=> L-Aspartate 4-semialdehyde. Reaction R02291 (asd), as in step 2 of module M00018.
3. L-Aspartate 4-semialdehyde <=> (2S,4S)-4-Hydroxy-2,3,4,5-tetrahydrodipicolinate. L-Aspartate 4-semialdehyde + Pyruvate <=> (2S,4S)-4-Hydroxy-2,3,4,5-tetrahydrodipicolinate + H2O (R10147, EC 4.3.3.7). Catalysed by 4-hydroxy-tetrahydrodipicolinate synthase: MODMU_2176, dapA (MODMU_4339).
4. (2S,4S)-4-Hydroxy-2,3,4,5-tetrahydrodipicolinate <=> 2,3,4,5-Tetrahydrodipicolinate. 2,3,4,5-Tetrahydrodipicolinate + NAD+ + H2O <=> (2S,4S)-4-Hydroxy-2,3,4,5-tetrahydrodipicolinate + NADH + H+ (R04198, EC 1.17.1.8). Catalysed by 4-hydroxy-tetrahydrodipicolinate reductase: dapB (MODMU_4360). Alternatively: 2,3,4,5-Tetrahydrodipicolinate + NADP+ + H2O <=> (2S,4S)-4-Hydroxy-2,3,4,5-tetrahydrodipicolinate + NADPH + H+ (R04199, EC 1.17.1.8). Catalysed by 4-hydroxy-tetrahydrodipicolinate reductase: dapB.
5. 2,3,4,5-Tetrahydrodipicolinate <=> LL-2,6-Diaminoheptanedioate. Reaction R07613. No gene is listed for this step.
6. LL-2,6-Diaminoheptanedioate <=> meso-2,6-Diaminoheptanedioate (R02735, EC 5.1.1.7). Catalysed by diaminopimelate epimerase: dapF (MODMU_4293).
7. meso-2,6-Diaminoheptanedioate <=> L-Lysine. meso-2,6-Diaminoheptanedioate <=> L-Lysine + CO2 (R00451, EC 4.1.1.20). Catalysed by diaminopimelate decarboxylase: lysA (MODMU_4560).

[Photorespiration (module M00532, partly present)]
1. D-Ribulose 1,5-bisphosphate <=> 2-Phosphoglycolate + 3-Phospho-D-glycerate. Reaction R03140. No gene is listed for this step.
2. 2-Phosphoglycolate <=> Glycolate. 2-Phosphoglycolate + H2O <=> Glycolate + Orthophosphate (R01334, EC 3.1.3.18). Catalysed by phosphoglycolate phosphatase: MODMU_0648.
3. Glycolate + Oxygen <=> Glyoxylate + Hydrogen peroxide (R00475, EC 1.1.3.15). Catalysed by glycolate dehydrogenase FAD-linked subunit: glcD (MODMU_5151), glcD (MODMU_5171); glycolate dehydrogenase FAD-binding subunit: glcE (MODMU_5172); glycolate dehydrogenase iron-sulfur subunit: glcF (MODMU_5173).
4. Hydrogen peroxide <=> Oxygen. 2 Hydrogen peroxide <=> Oxygen + 2 H2O (R00009, EC 1.11.1.6). Catalysed by catalase: katE (MODMU_1110), katA (MODMU_2078).
5. From the product of step 3: Glyoxylate + L-Glutamate <=> 2-Oxoglutarate + Glycine. Glycine + 2-Oxoglutarate <=> Glyoxylate + L-Glutamate (R00372, EC 2.6.1.44, 2.6.1.-). Catalysed by alanine-glyoxylate transaminase / serine-glyoxylate transaminase / serine-pyruvate transaminase: MODMU_5164; 2-aminoadipate transaminase: MODMU_0889, MODMU_5588.
  Alternative to step 5: Glyoxylate => Glycine. L-Alanine + Glyoxylate <=> Pyruvate + Glycine (R00369, EC 2.6.1.44, 2.6.1.-). Catalysed by alanine-glyoxylate transaminase / serine-glyoxylate transaminase / serine-pyruvate transaminase: MODMU_5164; 2-aminoadipate transaminase: MODMU_0889, MODMU_5588.
6. Glycine <=> L-Serine. 5,10-Methylenetetrahydrofolate + Glycine + H2O <=> Tetrahydrofolate + L-Serine (R00945, EC 2.1.2.1). Catalysed by glycine hydroxymethyltransferase: glyA (MODMU_3071), glyA (MODMU_4549), glyA (MODMU_5350).
7. L-Serine + Glyoxylate <=> Hydroxypyruvate + Glycine (R00588, EC 2.6.1.45). Catalysed by alanine-glyoxylate transaminase / serine-glyoxylate transaminase / serine-pyruvate transaminase: MODMU_5164.
8. Hydroxypyruvate <=> D-Glycerate. Reaction R01388 or R01392. No gene is listed for this step.
9. D-Glycerate <=> 3-Phospho-D-glycerate. Reaction R01514. No gene is listed for this step.
10. From the product of step 7: Glycine <=> Ammonia. Glycine + Tetrahydrofolate + NAD+ <=> 5,10-Methylenetetrahydrofolate + Ammonia + CO2 + NADH + H+ (R01221, EC 1.4.1.27). Catalysed by glycine cleavage system P protein (glycine dehydrogenase): gcvP (MODMU_2666); dihydrolipoyl dehydrogenase: MODMU_1659, bfmBC (MODMU_3549); glycine cleavage system T protein (aminomethyltransferase): gcvT (MODMU_3546); glycine cleavage system H protein: gcvH (MODMU_2671).

[Shikimate pathway, phosphoenolpyruvate + erythrose-4P => chorismate (module M00022, partly present)]
1. Phosphoenolpyruvate + D-Erythrose 4-phosphate <=> 2-Dehydro-3-deoxy-D-arabino-heptonate 7-phosphate. Phosphoenolpyruvate + D-Erythrose 4-phosphate + H2O <=> 2-Dehydro-3-deoxy-D-arabino-heptonate 7-phosphate + Orthophosphate (R01826, EC 2.5.1.54). Catalysed by 3-deoxy-7-phosphoheptulonate synthase: aroG (MODMU_2044), aroF (MODMU_3508).
2. 2-Dehydro-3-deoxy-D-arabino-heptonate 7-phosphate <=> 3-Dehydroquinate. 2-Dehydro-3-deoxy-D-arabino-heptonate 7-phosphate <=> 3-Dehydroquinate + Orthophosphate (R03083, EC 4.2.3.4). Catalysed by 3-dehydroquinate synthase: aroB (MODMU_3332).
